Path2Models BMID000000140449: Pentose phosphate pathway
Organism: Salmonella choleraesuis (strain SC-B67)
31 reactions and 66 genes.
The model assigns no subsystems; reactions are grouped by the KEGG pathway of their KEGG reaction, so a group may be only a fragment of its pathway. Arrows are two-way because the pipeline did not curate directions.

1. D-fructose-1,6-bisphosphate D-glyceraldehyde-3-phosphate-lyase (glycerone-phosphate-forming) (MNXR2184_i), EC 4.1.2.13
   D-fructofuranose 1,6-bisphosphate(4-) <=> D-glyceraldehyde 3-phosphate + glycerone phosphate  (intracellular)
   Genes: SC2156 or SC3010 or MetaCyc_GH9O_692_MONOMER or MetaCyc_GH9O_880_MONOMER or MetaCyc_GH9O_3619_MONOMER or MetaCyc_GH9O_3816_MONOMER or MetaCyc_GH9O_4688_MONOMER or MetaCyc_GH9O_4971_MONOMER or MetaCyc_GH9O_5042_MONOMER

2. 2-dehydro-3-deoxy-D-gluconate-6-phosphate D-glyceraldehyde-3-phosphate-lyase (MNXR1488_i), EC 4.1.2.-, 4.1.2.14
   pyruvate + D-glyceraldehyde 3-phosphate <=> 2-dehydro-3-deoxy-6-phosphonato-D-gluconate(3-)  (intracellular)
   Genes: SC1889 or MetaCyc_GH9O_1283_MONOMER

3. ATP:2-dehydro-3-deoxy-D-gluconate 6-phosphotransferase (MNXR1485_i), EC 2.7.1.45
   H(+) + 2-dehydro-3-deoxy-6-phosphonato-D-gluconate(3-) + ADP <=> ATP + 2-dehydro-3-deoxy-D-gluconate  (intracellular)
   Genes: SC3546 or MetaCyc_GH9O_4476_MONOMER

4. 6-Phospho-D-gluconate hydro-lyase(2-dehydro-3-deoxy-6-phospho-D-gluconate-forming) (MNXR1874_i), EC 4.2.1.12
   H2O + 2-dehydro-3-deoxy-6-phosphonato-D-gluconate(3-) <=> 6-phosphonatooxy-D-gluconate  (intracellular)
   Genes: SC1890 or MetaCyc_GH9O_1282_MONOMER

5. 6-phospho-D-gluconate:NADP+ 2-oxidoreductase (decarboxylating) (MNXR2793_i), EC 1.1.1.-, 1.1.1.44
   CO(2) + D-ribulose 5-phosphate(2-) + NADPH <=> 6-phosphonatooxy-D-gluconate + NADP(+)  (intracellular)
   Genes: SC2091 or MetaCyc_GH9O_949_MONOMER

6. 6-Phospho-D-glucono-1,5-lactone lactonohydrolase (MNXR4190_i), EC 3.1.1.31
   H2O + 6-O-phosphono-D-glucono-1,5-lactone <=> H(+) + 6-phosphonatooxy-D-gluconate  (intracellular)
   Genes: SC0783 or MetaCyc_GH9O_2732_MONOMER

7. ATP:D-Gluconate 6-phosphotransferase (MNXR2794_i), EC 2.7.1.12
   H(+) + 6-phosphonatooxy-D-gluconate + ADP <=> ATP + D-gluconate  (intracellular)
   Genes: SC3472 or SC4341 or MetaCyc_GH9O_4387_MONOMER or MetaCyc_GH9O_5632_MONOMER

8. D-gluconate:NADP+ 2-oxidoreductase (MNXR6884_i), EC 1.1.1.215
   H(+) + 2-dehydro-D-gluconate + NADPH <=> D-gluconate + NADP(+)  (intracellular)
   Genes: SC3578 or MetaCyc_GH9O_4520_MONOMER

9. D-Gluconate:(acceptor) 2-oxidoreductase (MNXR59281_i), EC 1.1.99.3
   H(+) + D-gluconate + FAD <=> H(+) + FADH2 + 2-dehydro-D-gluconate  (intracellular)
   Genes: SC3578

10. D-Glucono-1,5-lactone lactonohydrolase (MNXR5689_i), EC 3.1.1.17
   H2O + D-glucono-1,5-lactone <=> H(+) + D-gluconate  (intracellular)

11. D-glucose-6-phosphate:NADP+ 1-oxidoreductase (MNXR2456_i), EC 1.1.1.49
   H(+) + 6-O-phosphono-D-glucono-1,5-lactone + NADPH <=> NADP(+) + beta-D-glucose 6-phosphate(2-)  (intracellular)
   Genes: SC1891 or MetaCyc_GH9O_1280_MONOMER

12. alpha-D-Glucose 6-phosphate ketol-isomerase (MNXR6501_i), EC 5.1.3.15, 5.3.1.9
   alpha-D-glucose 6-phosphate(2-) <=> beta-D-glucose 6-phosphate(2-)  (intracellular)
   Genes: SC4100 or SC1301

13. beta-D-Glucose:NADP+ 1-oxoreductase (MNXR6068_i), EC 1.1.1.119, 1.1.1.47
   H(+) + D-glucono-1,5-lactone + NADPH <=> beta-D-glucose + NADP(+)  (intracellular)
   Genes: MetaCyc_GH9O_207_MONOMER

14. 2-deoxy-D-ribose-5-phosphate acetaldehyde-lyase (D-glyceraldehyde-3-phosphate-forming) (MNXR1794_i), EC 4.1.2.4
   D-glyceraldehyde 3-phosphate + acetaldehyde <=> 2-deoxy-D-ribofuranose 5-phosphate(2-)  (intracellular)
   Genes: SC4415 or MetaCyc_GH9O_5736_MONOMER

15. R02750 (MNXR34453_i), EC 2.7.1.15
   H(+) + 2-deoxy-D-ribofuranose 5-phosphate(2-) + ADP <=> ATP + Deoxyribose  (intracellular)
   Genes: SC3531 or SC3713 or SC3798

16. 2-deoxy-D-ribose 1-phosphate 1,5-phosphomutase (MNXR4396_i), EC 5.4.2.7
   2-deoxy-alpha-D-ribose 1-phosphate(2-) <=> 2-deoxy-D-ribofuranose 5-phosphate(2-)  (intracellular)
   Genes: SC4417 or MetaCyc_GH9O_5738_MONOMER

17. Sedoheptulose-7-phosphate:D-glyceraldehyde-3-phosphate glycolaldehyde transferase (MNXR56324_i), EC 2.2.1.1
   sedoheptulose 7-phosphate(2-) + D-glyceraldehyde 3-phosphate <=> D-xylulose 5-phosphate(2-) + D-ribose 5-phosphate  (intracellular)
   Genes: SC2341 or SC2342 or SC2470 or SC3018 or MetaCyc_GH9O_476_MONOMER or MetaCyc_GH9O_3825_MONOMER

18. ATP:D-ribose-5-phosphate diphosphotransferase (MNXR55861_i), EC 2.7.6.1
   H(+) + AMP + 5-phosphoribosyl diphosphate <=> ATP + D-ribose 5-phosphate  (intracellular)
   Genes: SC1774 or MetaCyc_GH9O_1444_MONOMER

19. D-Ribose 1,5-phosphomutase (MNXR55844_i), EC 5.4.2.2, 5.4.2.7
   alpha-D-ribose 1-phosphate(2-) <=> D-ribose 5-phosphate  (intracellular)
   Genes: SC4417 or SC0718 or MetaCyc_GH9O_5738_MONOMER

20. ATP:D-ribose 5-phosphotransferase (MNXR57089_i), EC 2.7.1.15
   H(+) + ADP + D-ribose 5-phosphate <=> ATP + beta-D-ribose  (intracellular)
   Genes: SC3531 or SC3713 or SC3798

21. D-ribose-5-phosphate aldose-ketose-isomerase (MNXR55894_i), EC 5.3.1.20, 5.3.1.6
   D-ribulose 5-phosphate(2-) <=> D-ribose 5-phosphate  (intracellular)
   Genes: SC3004 or MetaCyc_GH9O_3808_MONOMER

22. D-Ribulose-5-phosphate 3-epimerase (MNXR4653_i), EC 5.1.3.1
   D-xylulose 5-phosphate(2-) <=> D-ribulose 5-phosphate(2-)  (intracellular)
   Genes: SC3415 or SC3969 or MetaCyc_GH9O_4323_MONOMER

23. D-Fructose 6-phosphate:D-glyceraldehyde-3-phosphate glycolaldehyde transferase (MNXR35646_i), EC 2.2.1.1
   D-xylulose 5-phosphate(2-) + D-erythrose 4-phosphate(2-) <=> D-glyceraldehyde 3-phosphate + beta-D-fructofuranose 6-phosphate(2-)  (intracellular)
   Genes: SC2341 or SC2342 or SC2470 or SC3018 or MetaCyc_GH9O_476_MONOMER or MetaCyc_GH9O_3825_MONOMER

24. sedoheptulose-7-phosphate:D-glyceraldehyde-3-phosphate glyceronetransferase (MNXR35645_i), EC 2.2.1.2
   D-erythrose 4-phosphate(2-) + beta-D-fructofuranose 6-phosphate(2-) <=> sedoheptulose 7-phosphate(2-) + D-glyceraldehyde 3-phosphate  (intracellular)
   Genes: SC0007 or SC2469 or MetaCyc_GH9O_7_MONOMER or MetaCyc_GH9O_477_MONOMER

25. ATP:D-fructose-6-phosphate 1-phosphotransferase (MNXR39694_i), EC 2.7.1.11
   H(+) + D-fructofuranose 1,6-bisphosphate(4-) + ADP <=> ATP + beta-D-fructofuranose 6-phosphate(2-)  (intracellular)
   Genes: SC1347 or SC3953 or SC3974 or SC4289 or MetaCyc_GH9O_2011_MONOMER or MetaCyc_GH9O_5024_MONOMER

26. D-Fructose-1,6-bisphosphate 1-phosphohydrolase (MNXR39683_i), EC 3.1.3.11
   H2O + D-fructofuranose 1,6-bisphosphate(4-) <=> beta-D-fructofuranose 6-phosphate(2-) + phosphate  (intracellular)
   Genes: SC3974 or SC4289 or SC1347 or SC3953 or MetaCyc_GH9O_5050_MONOMER or MetaCyc_GH9O_5545_MONOMER

27. alpha-D-Glucose 6-phosphate ketol-isomerase (MNXR35757_i), EC 5.3.1.9
   beta-D-fructofuranose 6-phosphate(2-) <=> alpha-D-glucose 6-phosphate(2-)  (intracellular)
   Genes: SC4100 or MetaCyc_GH9O_5189_MONOMER

28. ADP:D-fructose-6-phosphate 1-phosphotransferase (MNXR39702_i), EC 2.7.1.146
   H(+) + AMP + D-fructofuranose 1,6-bisphosphate(4-) <=> ADP + beta-D-fructofuranose 6-phosphate(2-)  (intracellular)
   Genes: SC1347 or SC3953 or SC3974 or SC4289

29. D-glucose:ubiquinone oxidoreductase (MNXR36337_i), EC 1.1.5.2
   D-glucono-1,5-lactone + Ubiquinol <=> D-glucopyranose + Ubiquinone  (intracellular)
   Genes: SC0169

30. D-glucose:acceptor 1-oxidoreductase (MNXR56635_i), EC 1.1.99.10, 1.1.99.35
   AH2 + D-glucono-1,5-lactone <=> D-glucopyranose + an oxidized electron acceptor  (intracellular)
   Genes: SC0169 or MetaCyc_GH9O_207_MONOMER

31. ATP:(R)-glycerate 2-phosphotransferase (MNXR2757_i), EC 2.7.1.165, 2.7.1.31
   H(+) + 2-phospho-D-glycerate + ADP <=> D-glycerate + ATP  (intracellular)
   Genes: MetaCyc_GH9O_4043_MONOMER

Genes: SC2156, SC3010, MetaCyc_GH9O_692_MONOMER, MetaCyc_GH9O_880_MONOMER, MetaCyc_GH9O_3619_MONOMER, MetaCyc_GH9O_3816_MONOMER, MetaCyc_GH9O_4688_MONOMER, MetaCyc_GH9O_4971_MONOMER, MetaCyc_GH9O_5042_MONOMER, SC1347, SC3953, SC3974, SC4289, MetaCyc_GH9O_2011_MONOMER, MetaCyc_GH9O_5024_MONOMER, MetaCyc_GH9O_5050_MONOMER, MetaCyc_GH9O_5545_MONOMER, SC4100, MetaCyc_GH9O_5189_MONOMER, SC1301, SC1889, MetaCyc_GH9O_1283_MONOMER, SC3531, SC3713, SC3798, SC4417, MetaCyc_GH9O_5738_MONOMER, SC4415, MetaCyc_GH9O_5736_MONOMER, SC1774, MetaCyc_GH9O_1444_MONOMER, SC0718, SC2341, SC2342, SC2470, SC3018, MetaCyc_GH9O_476_MONOMER, MetaCyc_GH9O_3825_MONOMER, SC3004, MetaCyc_GH9O_3808_MONOMER, SC3415, SC3969, MetaCyc_GH9O_4323_MONOMER, SC2091, MetaCyc_GH9O_949_MONOMER, SC0783, MetaCyc_GH9O_2732_MONOMER, SC1891, MetaCyc_GH9O_1280_MONOMER, SC3546, MetaCyc_GH9O_4476_MONOMER, SC1890, MetaCyc_GH9O_1282_MONOMER, SC3472, SC4341, MetaCyc_GH9O_4387_MONOMER, MetaCyc_GH9O_5632_MONOMER, SC0169, SC0007, SC2469, MetaCyc_GH9O_7_MONOMER, MetaCyc_GH9O_477_MONOMER, SC3578, MetaCyc_GH9O_4520_MONOMER, MetaCyc_GH9O_207_MONOMER, MetaCyc_GH9O_4043_MONOMER